Pentose and glucuronate interconversions in Ligilactobacillus ruminis
Subsystem of 1623.0 (lanl/friendlyNets), a genome-scale metabolic model of Ligilactobacillus ruminis. It holds 3 reactions and 3 genes.
The model file names no subsystems; reactions are grouped by the subsystem or pathway that their identifiers have in BiGG, VMH, KEGG or MetaCyc, so a group may be only a fragment of its pathway.

- UTP + Glucose-1-phosphate -> PPi + UDP-glucose in the cytosol. UTP:alpha-D-glucose-1-phosphate uridylyltransferase (EC 2.7.7.9), encoded by WP_003692654.1.
- UDP-glucose + H2O + 2 NAD <-> UDPglucuronate + 2 NADH + 3 H+ in the cytosol. UDP-glucose:NAD+ 6-oxidoreductase (EC 1.1.1.22), encoded by WP_003697748.1.
- L-Lyxitol + NADP <-> L-Arabinose + NADPH + H+ in the cytosol. L-Arabitol:NADP+ 1-oxidoreductase (EC 1.1.1.21), encoded by WP_003692722.1.